Pentose phosphate pathway in Prevotella denticola
Subsystem of 28129.60 (emmamglass/PATHGENN), a genome-scale metabolic model of Prevotella denticola. It holds 12 reactions and 15 genes.
The model file names no subsystems; reactions are grouped by the subsystem or pathway that their identifiers have in BiGG, VMH, KEGG or MetaCyc, so a group may be only a fragment of its pathway.
Gene identifiers with a prefix, such as salx:SALLE_v1c03860, appear to be sequence matches in KEGG and can belong to other species.

- Ribose 1-phosphate <=> alpha-D-Ribose 5-phosphate in the cytosol. Phosphoglucomutase (EC 5.4.2.2, 5.4.2.7), encoded by salx:SALLE_v1c03860 or pdn:HMPREF9137_2410.
- D-Xylulose5-phosphate + alpha-D-Ribose 5-phosphate <=> Sedoheptulose7-phosphate + Glyceraldehyde3-phosphate in the cytosol. Transketolase (EC 2.2.1.1), encoded by pdn:HMPREF9137_1888.
- deoxyribose-5-phosphate <=> Acetaldehyde + Glyceraldehyde3-phosphate in the cytosol. 2-Deoxy-D-Ribose-5-Phosphate Acetaldehyde-Lyase (D-Glyceraldehyde-3-Phosphate-Forming) (EC 4.1.2.4), encoded by pdn:HMPREF9137_0580.
- D-Xylulose5-phosphate + D-Erythrose4-phosphate <=> Glyceraldehyde3-phosphate + 6-O-phosphonato-beta-D-fructofuranose in the cytosol. D-Fructose 6-phosphate:D-glyceraldehyde-3-phosphate glycolaldehyde transferase (EC 2.2.1.1), encoded by pdn:HMPREF9137_1888.
- Glycerate + ATP <=> ADP + H+ + 2-Phospho-D-glycerate in the cytosol. ATP:(R)-glycerate 2-phosphotransferase (EC 2.7.1.-, 2.7.1.165, 2.7.1.31), encoded by pdn:HMPREF9137_1197 or caer:CSV91_07250.
- D-Ribose + ATP <=> ADP + H+ + ribose-5-phosphate in the cytosol. Ribokinase (EC 2.7.1.15), encoded by pfus:ADJ77_04445 or mbj:KQ51_01759.
- ribose-5-phosphate <=> D-Ribulose5-phosphate in the cytosol. 5-phosphoribose isomerase (EC 5.3.1.6), encoded by pcay:FRD00_24375 or pdn:HMPREF9137_1889.
- D-Ribulose5-phosphate <=> D-Xylulose5-phosphate in the cytosol. Erythrose-4-Phosphate Epimerase (EC 5.1.3.1), encoded by pdn:HMPREF9137_1184.
- ATP + ribose-5-phosphate <=> AMP + H+ + PRPP in the cytosol. 5-phosphoribose pyrophosphorylase (EC 2.7.6.1), encoded by rpx:Rpdx1_4352 or pdn:HMPREF9137_1230.
- deoxyribose-5-phosphate + ADP + H+ <=> Thyminose + ATP in the cytosol. Deoxyribokinase (EC 2.7.1.15), encoded by pfus:ADJ77_04445 or mbj:KQ51_01759.
- Gluconolactone + H2O <=> GLCN + H+ in the cytosol. D-Glucono-1,5-lactone lactonohydrolase (EC 3.1.1.17), encoded by add:HUW48_06260.
- 6-phospho-D-glucono-1-5-lactone + H2O <=> 6-Phospho-D-gluconate + H+ in the cytosol. 6-Phosphogluconolactonase (EC 3.1.1.31), encoded by pdn:HMPREF9137_0660.

Genes: salx:SALLE_v1c03860, pdn:HMPREF9137_2410, pdn:HMPREF9137_1184, pcay:FRD00_24375, pdn:HMPREF9137_1889, rpx:Rpdx1_4352, pdn:HMPREF9137_1230, pdn:HMPREF9137_1197, caer:CSV91_07250, pfus:ADJ77_04445, mbj:KQ51_01759, pdn:HMPREF9137_0580, add:HUW48_06260, pdn:HMPREF9137_1888, pdn:HMPREF9137_0660